A KEGG organism pathway
Organism: Mycobacterium tuberculosis H37Ra (Prokaryotes > Bacteria > Actinomycetota > Mycobacterium) (part 3 of 3)
Genes are placed on KEGG's reference pathway by orthology. The organism may not use every step.

Further reactions:
* sn-Glycerol 3-phosphate <=> Glycerone phosphate. sn-Glycerol 3-phosphate + FAD <=> Glycerone phosphate + FADH2 (R00848, EC 1.1.5.3). Catalysed by glycerol-3-phosphate dehydrogenase: glpD1 (MRA_2269), glpD2 (MRA_3343).
* sn-Glycerol 3-phosphate <=> 1-Acyl-sn-glycerol 3-phosphate. sn-Glycerol 3-phosphate + Acyl-CoA <=> 1-Acyl-sn-glycerol 3-phosphate + CoA (R00851, EC 2.3.1.15). Catalysed by glycerol-3-phosphate O-acyltransferase: plsB1 (MRA_1563), plsB2 (MRA_2507).
* D-Ribulose 5-phosphate <=> D-Xylulose 5-phosphate (R01529, EC 5.1.3.1). Catalysed by ribulose-phosphate 3-epimerase: rpe (MRA_1417).
* 2-Polyprenyl-6-methoxy-1,4-benzoquinone <=> 2-Polyprenyl-3-methyl-6-methoxy-1,4-benzoquinone. 2-Polyprenyl-6-methoxy-1,4-benzoquinone + S-Adenosyl-L-methionine <=> 2-Polyprenyl-3-methyl-6-methoxy-1,4-benzoquinone + S-Adenosyl-L-homocysteine (R08774). Catalysed by demethylmenaquinone methyltransferase / 2-methoxy-6-polyprenyl-1,4-benzoquinol methylase: menH.
* D-Fructose 6-phosphate <=> D-Fructose 1,6-bisphosphate. ATP + D-Fructose 6-phosphate <=> ADP + D-Fructose 1,6-bisphosphate (R00756, EC 2.7.1.11). Catalysed by 6-phosphofructokinase 2: pfkB (MRA_2044); ATP-dependent phosphofructokinase / diphosphate-dependent phosphofructokinase: pfkA (MRA_3040).
* D-Fructose 1,6-bisphosphate <=> Glycerone phosphate + D-Glyceraldehyde 3-phosphate (R01068, EC 4.1.2.13). Catalysed by fructose-bisphosphate aldolase, class II: fba (MRA_0372).
* D-Glyceraldehyde 3-phosphate <=> Glycerone phosphate (R01015, EC 5.3.1.1). Catalysed by triosephosphate isomerase (TIM): tpi (MRA_1446).
* D-Glyceraldehyde 3-phosphate <=> 3-Phospho-D-glyceroyl phosphate. D-Glyceraldehyde 3-phosphate + Orthophosphate + NAD+ <=> 3-Phospho-D-glyceroyl phosphate + NADH + H+ (R01061, EC 1.2.1.12). Catalysed by glyceraldehyde 3-phosphate dehydrogenase (phosphorylating): gap (MRA_1444).
* D-Glyceraldehyde 3-phosphate + D-Fructose 6-phosphate <=> D-Erythrose 4-phosphate + D-Xylulose 5-phosphate. D-Fructose 6-phosphate + D-Glyceraldehyde 3-phosphate <=> D-Erythrose 4-phosphate + D-Xylulose 5-phosphate (R01067, EC 2.2.1.1). Catalysed by transketolase: tkt (MRA_1458).
* D-Glyceraldehyde 3-phosphate + Sedoheptulose 7-phosphate <=> D-Xylulose 5-phosphate + D-Ribose 5-phosphate. Sedoheptulose 7-phosphate + D-Glyceraldehyde 3-phosphate <=> D-Ribose 5-phosphate + D-Xylulose 5-phosphate (R01641, EC 2.2.1.1). Catalysed by transketolase: tkt.
* D-Ribose 5-phosphate <=> 5-Phospho-alpha-D-ribose 1-diphosphate. ATP + D-Ribose 5-phosphate <=> AMP + 5-Phospho-alpha-D-ribose 1-diphosphate (R01049, EC 2.7.6.1). Catalysed by ribose-phosphate pyrophosphokinase: prsA (MRA_1025).
* D-Ribose 5-phosphate <=> D-Ribulose 5-phosphate (R01056, EC 5.3.1.6). Catalysed by ribose 5-phosphate isomerase B: MRA_2491.
* D-Glyceraldehyde 3-phosphate + Sedoheptulose 7-phosphate <=> D-Erythrose 4-phosphate + D-Fructose 6-phosphate. Sedoheptulose 7-phosphate + D-Glyceraldehyde 3-phosphate <=> D-Erythrose 4-phosphate + D-Fructose 6-phosphate (R08575, EC 2.2.1.2). Catalysed by transaldolase: tal (MRA_1457).
* D-Fructose 6-phosphate <=> D-Fructose 1,6-bisphosphate. D-Fructose 1,6-bisphosphate + H2O <=> D-Fructose 6-phosphate + Orthophosphate (R00762, EC 3.1.3.11). Catalysed by fructose-1,6-bisphosphatase II: MRA_1110.
* D-Fructose 6-phosphate <=> D-Fructose 1,6-bisphosphate. Diphosphate + D-Fructose 6-phosphate <=> Orthophosphate + D-Fructose 1,6-bisphosphate (R00764, EC 2.7.1.90). Catalysed by ATP-dependent phosphofructokinase / diphosphate-dependent phosphofructokinase: pfkA.
* 2-Oxoadipate <=> Glutaryl-CoA. 2-Oxoadipate + CoA + NAD+ <=> Glutaryl-CoA + CO2 + NADH + H+ (R01933, EC 1.2.1.-). Catalysed by dihydrolipoyl dehydrogenase: lpd.
* Glutaryl-CoA <=> Crotonoyl-CoA. Glutaryl-CoA + Electron-transferring flavoprotein <=> Crotonoyl-CoA + Reduced electron-transferring flavoprotein + CO2 (R02488, EC 1.3.8.6). Catalysed by glutaryl-CoA dehydrogenase: fadE7 (MRA_0406).
* Cephalosporin C <=> (7R)-7-(5-Carboxy-5-oxopentanoyl)aminocephalosporinate. Cephalosporin C + H2O + Oxygen <=> (7R)-7-(5-Carboxy-5-oxopentanoyl)aminocephalosporinate + Ammonia + Hydrogen peroxide (R07400, EC 1.4.3.3). Catalysed by D-amino-acid oxidase: aao (MRA_1916).
* Indole <=> L-Tryptophan. L-Serine + Indole <=> L-Tryptophan + H2O (R00674, EC 4.2.1.20). Catalysed by tryptophan synthase alpha chain: trpA; tryptophan synthase beta chain: trpB.
* L-Arginine <=> L-Citrulline. L-Arginine + H2O <=> L-Citrulline + Ammonia (R00552, EC 3.5.3.6). Catalysed by arginine deiminase: arcA (MRA_1010).
* Propanoyl-CoA <=> (S)-Methylmalonyl-CoA. ATP + Propanoyl-CoA + HCO3- <=> ADP + Orthophosphate + (S)-Methylmalonyl-CoA (R01859, EC 6.4.1.3). Catalysed by acetyl-CoA/propionyl-CoA/long-chain acyl-CoA carboxylase, biotin carboxylase, biotin carboxyl carrier protein: accA3; acetyl-CoA/propionyl-CoA carboxylase carboxyl transferase subunit: accD6; propionyl-CoA/long-chain acyl-CoA carboxylase carboxyl transferase subunit: accD5 (MRA_3321); acyl-CoA carboxylase epsilon subunit: MRA_3322.
* Prephenate <=> 3-(4-Hydroxyphenyl)pyruvate. Prephenate + NAD+ <=> 3-(4-Hydroxyphenyl)pyruvate + CO2 + NADH + H+ (R01728, EC 1.3.1.12). Catalysed by prephenate dehydrogenase: tyrA (MRA_3792).
* Isocitrate <=> Oxalosuccinate. Isocitrate + NADP+ <=> Oxalosuccinate + NADPH + H+ (R01899, EC 1.1.1.42). Catalysed by isocitrate dehydrogenase: icd2 (MRA_0068), icd1 (MRA_3380).
* Oxalosuccinate <=> 2-Oxoglutarate. Oxalosuccinate <=> 2-Oxoglutarate + CO2 (R00268, EC 1.1.1.42). Catalysed by isocitrate dehydrogenase: icd2, icd1.
* (S)-Malate <=> Oxaloacetate. (S)-Malate + Quinone <=> Oxaloacetate + Hydroquinone (R00361, EC 1.1.5.4). Catalysed by malate dehydrogenase (quinone): mqo (MRA_2875).
* (S)-Malate <=> Fumarate. (S)-Malate <=> Fumarate + H2O (R01082, EC 4.2.1.2). Catalysed by fumarate hydratase, class II: fumC (MRA_1109).
* D-Glucose 1-phosphate <=> alpha-D-Glucose 6-phosphate (R00959, EC 5.4.2.2). Catalysed by phosphoglucomutase: pgmA (MRA_3101).
* alpha-D-Glucose 6-phosphate <=> beta-D-Glucose 6-phosphate (R02739, EC 5.3.1.9). Catalysed by glucose-6-phosphate isomerase: pgi (MRA_0953).
* beta-D-Glucose 6-phosphate <=> D-Glucono-1,5-lactone 6-phosphate. beta-D-Glucose 6-phosphate + NADP+ <=> D-Glucono-1,5-lactone 6-phosphate + NADPH + H+ (R02736, EC 1.1.1.363, 1.1.1.49). Catalysed by glucose-6-phosphate 1-dehydrogenase: zwf1 (MRA_1130), zwf2 (MRA_1456).
* D-Glucono-1,5-lactone 6-phosphate <=> 6-Phospho-D-gluconate. D-Glucono-1,5-lactone 6-phosphate + H2O <=> 6-Phospho-D-gluconate (R02035, EC 3.1.1.31). Catalysed by 6-phosphogluconolactonase: devB (MRA_1454).
* 6-Phospho-D-gluconate <=> D-Ribulose 5-phosphate. 6-Phospho-D-gluconate + NADP+ <=> D-Ribulose 5-phosphate + CO2 + NADPH + H+ (R01528, EC 1.1.1.44). Catalysed by 6-phosphogluconate dehydrogenase: gnd2 (MRA_1131), gnd1 (MRA_1855).
* 6-Phospho-D-gluconate <=> D-Ribulose 5-phosphate. 6-Phospho-D-gluconate + NAD+ <=> D-Ribulose 5-phosphate + CO2 + NADH + H+ (R10221, EC 1.1.1.343). Catalysed by 6-phosphogluconate dehydrogenase: gnd2, gnd1.
* beta-D-Glucose 6-phosphate <=> D-Glucono-1,5-lactone 6-phosphate. beta-D-Glucose 6-phosphate + NAD+ <=> D-Glucono-1,5-lactone 6-phosphate + NADH + H+ (R10907, EC 1.1.1.363). Catalysed by glucose-6-phosphate 1-dehydrogenase: zwf1, zwf2.
* alpha-D-Glucose 6-phosphate <=> beta-D-Fructose 6-phosphate (R02740, EC 5.3.1.9). Catalysed by glucose-6-phosphate isomerase: pgi.
* alpha-D-Glucose 6-phosphate <=> D-Fructose 6-phosphate (R13199, EC 5.3.1.9). Catalysed by glucose-6-phosphate isomerase: pgi.
* D-Glucose 1-phosphate <=> D-Glucose 6-phosphate (R08639, EC 5.4.2.2). Catalysed by phosphoglucomutase: pgmA.
* D-Glucose 6-phosphate <=> D-Glucose. ATP + D-Glucose <=> ADP + D-Glucose 6-phosphate (R00299, EC 2.7.1.2). Catalysed by glucokinase: MRA_0661.
* D-Glucose 6-phosphate <=> D-Fructose 6-phosphate (R00771, EC 5.3.1.9). Catalysed by glucose-6-phosphate isomerase: pgi.
* D-Glucose 6-phosphate <=> 1D-myo-Inositol 3-phosphate (R07324, EC 5.5.1.4). Catalysed by myo-inositol-1-phosphate synthase: ino1 (MRA_0049).
* 1D-myo-Inositol 3-phosphate <=> myo-Inositol. 1D-myo-Inositol 3-phosphate + H2O <=> myo-Inositol + Orthophosphate (R01187, EC 3.1.3.25). Catalysed by myo-inositol-1(or 4)-monophosphatase: impA (MRA_1614), suhB (MRA_2729).
* Starch <=> D-Glucose 1-phosphate. Starch + Orthophosphate <=> Amylose + D-Glucose 1-phosphate (R02111, EC 2.4.1.1). Catalysed by glycogen phosphorylase: glgP (MRA_1336); 4-alpha-glucanotransferase: malQ (MRA_1796).
* Starch <=> Maltose + Dextrin. Starch <=> Dextrin + Maltose (R02112, EC 3.2.1.1). Catalysed by maltose alpha-D-glucosyltransferase / alpha-amylase: treS (MRA_0133).
* Maltodextrin <=> Maltose. Maltodextrin + H2O <=> Maltose (R11262, EC 3.2.1.1). Catalysed by maltose alpha-D-glucosyltransferase / alpha-amylase: treS.
* alpha,alpha-Trehalose <=> D-Glucose. alpha,alpha-Trehalose + H2O <=> 2 D-Glucose (R00010, EC 3.2.1.28). Catalysed by alpha,alpha-trehalase: otsB1 (MRA_2022); alpha,alpha-trehalase: MRA_2426.
* L-Homoserine <=> O-Succinyl-L-homoserine. Succinyl-CoA + L-Homoserine <=> CoA + O-Succinyl-L-homoserine (R01777, EC 2.3.1.46). Catalysed by homoserine O-acetyltransferase/O-succinyltransferase: metA (MRA_3382).
* O-Succinyl-L-homoserine <=> Succinate + L-Cystathionine. O-Succinyl-L-homoserine + L-Cysteine <=> L-Cystathionine + Succinate (R03260, EC 2.5.1.48). Catalysed by cystathionine gamma-synthase: metB (MRA_1089).
* Succinate <=> Succinyl-CoA. ATP + Succinate + CoA <=> ADP + Orthophosphate + Succinyl-CoA (R00405, EC 6.2.1.5). Catalysed by succinyl-CoA synthetase alpha subunit: sucD (MRA_0959); succinyl-CoA synthetase beta subunit: sucC (MRA_0958).
* Succinate <=> Fumarate. Quinone + Succinate <=> Hydroquinone + Fumarate (R02164, EC 1.3.5.1). Catalysed by succinate dehydrogenase flavoprotein subunit: MRA_0257, sdhA (MRA_3360); succinate dehydrogenase iron-sulfur subunit: MRA_0256, sdhB (MRA_3361); succinate dehydrogenase cytochrome b subunit: sdhC (MRA_3358); succinate dehydrogenase membrane anchor subunit: sdhD (MRA_3359); succinate dehydrogenase flavoprotein subunit: frdA (MRA_1564); succinate dehydrogenase iron-sulfur subunit: frdB (MRA_1565); succinate dehydrogenase subunit C: frdC (MRA_1566); succinate dehydrogenase subunit D: frdD (MRA_1567).
* L-Threonine <=> 2-Oxobutanoate. L-Threonine <=> 2-Oxobutanoate + Ammonia (R00996, EC 4.3.1.19). Catalysed by threonine dehydratase: ilvA.
* beta-Citronellol <=> (R)-(+)-Citronellal. beta-Citronellol + NAD+ <=> (R)-(+)-Citronellal + NADH + H+ (R10125, EC 1.1.1.-). Catalysed by citronellol/citronellal dehydrogenase: MRA_3264.
* Penicillin <=> Penicilloic acid. Penicillin + H2O <=> Penicilloic acid (R06363, EC 3.5.2.6). Catalysed by beta-lactamase class A: blaC (MRA_2082).
* Fe-coproporphyrin III <=> Coproporphyrin III. Fe-coproporphyrin III + 2 H+ <=> Coproporphyrin III + Fe2+ (R11329, EC 4.99.1.9). Catalysed by protoporphyrin/coproporphyrin ferrochelatase: hemZ.
* Aminofructose 6-phosphate <=> Iminoerythrose 4-phosphate. Aminofructose 6-phosphate + D-Ribose 5-phosphate <=> Iminoerythrose 4-phosphate + Sedoheptulose 7-phosphate (R06590, EC 2.2.1.1). Catalysed by transketolase: tkt.
* AMP <=> ADP. ATP + AMP <=> 2 ADP (R00127, EC 2.7.4.3). Catalysed by adenylate kinase: adk (MRA_0741).
* IMP <=> 1-(5'-Phosphoribosyl)-5-formamido-4-imidazolecarboxamide. IMP + H2O <=> 1-(5'-Phosphoribosyl)-5-formamido-4-imidazolecarboxamide (R01127, EC 3.5.4.10). Catalysed by phosphoribosylaminoimidazolecarboxamide formyltransferase / IMP cyclohydrolase: purH (MRA_0964).
* IMP <=> Xanthosine 5'-phosphate. IMP + NAD+ + H2O <=> Xanthosine 5'-phosphate + NADH + H+ (R01130, EC 1.1.1.205). Catalysed by IMP dehydrogenase: guaB3 (MRA_3450), guaB2 (MRA_3451).
* Xanthosine 5'-phosphate <=> Xanthine. Xanthosine 5'-phosphate + Diphosphate <=> Xanthine + 5-Phospho-alpha-D-ribose 1-diphosphate (R02142, EC 2.4.2.8). Catalysed by hypoxanthine phosphoribosyltransferase: hpt (MRA_3660).
* Xanthosine <=> Xanthine. Xanthosine + H2O <=> Xanthine + D-Ribose (R02143, EC 3.2.2.1). Catalysed by purine nucleosidase: iunH (MRA_3432).
* Xanthosine <=> Xanthine. Xanthosine + Orthophosphate <=> Xanthine + alpha-D-Ribose 1-phosphate (R02297, EC 2.4.2.1). Catalysed by purine-nucleoside phosphorylase: deoD (MRA_3348).
* L-Asparagine <=> L-Aspartate. L-Asparagine + H2O <=> L-Aspartate + Ammonia (R00485, EC 3.5.1.1). Catalysed by L-asparaginase: ansA (MRA_1550).
* Sulfate <=> Adenylyl sulfate. ATP + Sulfate <=> Diphosphate + Adenylyl sulfate (R00529, EC 2.7.7.4). Catalysed by bifunctional enzyme CysN/CysC: cysN (MRA_1294); sulfate adenylyltransferase subunit 2: cysD (MRA_1293).
* L-Asparagine <=> L-Aspartate. ATP + L-Aspartate + L-Glutamine + H2O <=> AMP + Diphosphate + L-Asparagine + L-Glutamate (R00578, EC 6.3.5.4). Catalysed by asparagine synthase (glutamine-hydrolysing): asnB (MRA_2217).
* Ethanol <=> Acetaldehyde. Ethanol + NADP+ <=> Acetaldehyde + NADPH + H+ (R00746, EC 1.1.1.2). Catalysed by alcohol dehydrogenase (NADP+): adhC (MRA_3077).
* Ethanol <=> Acetaldehyde. Ethanol + NAD+ <=> Acetaldehyde + NADH + H+ (R00754, EC 1.1.1.1). Catalysed by alcohol dehydrogenase: adh (MRA_1542); S-(hydroxymethyl)glutathione dehydrogenase / alcohol dehydrogenase: adhB (MRA_0771); alcohol dehydrogenase, propanol-preferring: adhA (MRA_1873).
* 5-Phosphoribosylamine <=> 5-Phospho-alpha-D-ribose 1-diphosphate. 5-Phosphoribosylamine + Diphosphate + L-Glutamate <=> L-Glutamine + 5-Phospho-alpha-D-ribose 1-diphosphate + H2O (R01072, EC 2.4.2.14). Catalysed by amidophosphoribosyltransferase: purF (MRA_0818).
* L-Leucine <=> 4-Methyl-2-oxopentanoate. L-Leucine + 2-Oxoglutarate <=> 4-Methyl-2-oxopentanoate + L-Glutamate (R01090, EC 2.6.1.42). Catalysed by branched-chain amino acid aminotransferase: ilvE.
* Butanoyl-CoA <=> Crotonoyl-CoA. Butanoyl-CoA + FAD <=> FADH2 + Crotonoyl-CoA (R01175, EC 1.3.8.7). Catalysed by acyl-CoA dehydrogenase: fadE1 (MRA_0138), fadE2 (MRA_0162), fadE4 (MRA_0239), fadE13 (MRA_0982), fadE23 (MRA_3173).
* beta-D-Glucose <=> beta-D-Glucose 6-phosphate. ATP + beta-D-Glucose <=> ADP + beta-D-Glucose 6-phosphate (R01600, EC 2.7.1.2). Catalysed by glucokinase: MRA_0661.
* beta-D-Glucose <=> beta-D-Glucose 6-phosphate. Polyphosphate + beta-D-Glucose <=> Polyphosphate + beta-D-Glucose 6-phosphate (R02187, EC 2.7.1.63). Catalysed by polyphosphate glucokinase: ppgK (MRA_2730).
* Apo-[acyl-carrier protein] <=> Acyl-carrier protein. CoA + Apo-[acyl-carrier protein] <=> Adenosine 3',5'-bisphosphate + Acyl-carrier protein (R01625, EC 2.7.8.7). Catalysed by holo-[acyl-carrier protein] synthase: acpS (MRA_2550); enterobactin synthetase component D / holo-[acyl-carrier protein] synthase: MRA_2818.
* alpha-D-Glucose <=> alpha-D-Glucose 6-phosphate. ATP + alpha-D-Glucose <=> ADP + alpha-D-Glucose 6-phosphate (R01786, EC 2.7.1.2). Catalysed by glucokinase: MRA_0661.
* (S)-3-Hydroxybutanoyl-CoA <=> Acetoacetyl-CoA. (S)-3-Hydroxybutanoyl-CoA + NAD+ <=> Acetoacetyl-CoA + NADH + H+ (R01975, EC 1.1.1.35). Catalysed by 3-hydroxyacyl-CoA dehydrogenase / enoyl-CoA hydratase / 3-hydroxybutyryl-CoA epimerase: fadB (MRA_0868).
* alpha-D-Glucose <=> alpha-D-Glucose 6-phosphate. Polyphosphate + alpha-D-Glucose <=> Polyphosphate + alpha-D-Glucose 6-phosphate (R02189, EC 2.7.1.63). Catalysed by polyphosphate glucokinase: ppgK.
* N-Acetylornithine <=> N-Acetyl-L-glutamate 5-semialdehyde. N-Acetylornithine + 2-Oxoglutarate <=> N-Acetyl-L-glutamate 5-semialdehyde + L-Glutamate (R02283, EC 2.6.1.11). Catalysed by acetylornithine/N-succinyldiaminopimelate aminotransferase: argD (MRA_1666).
* Prunasin <=> Mandelonitrile. Prunasin + H2O <=> Mandelonitrile + D-Glucose (R02558, EC 3.2.1.21). Catalysed by beta-glucosidase: bglS.
* Long-chain acyl-CoA <=> Long-chain alcohol. Long-chain acyl-CoA + 2 NADPH + 2 H+ <=> Long-chain alcohol + 2 NADP+ + CoA (R10104, EC 1.2.1.84). Catalysed by alcohol-forming fatty acyl-CoA reductase: acrA1 (MRA_3430).
* Long-chain alcohol <=> Wax ester. Long-chain acyl-CoA + Long-chain alcohol <=> CoA + Wax ester (R13459, EC 2.3.1.75). Catalysed by wax synthase / diacylglycerol O-acyltransferase: MRA_0229, MRA_0903, MRA_1434, MRA_1774, MRA_2303, MRA_2509, MRA_3119, MRA_3120, MRA_3162, MRA_3275, MRA_3411, MRA_3520, MRA_3772, MRA_3778.
* Prunasin <=> Amygdalin. Prunasin + D-Glucose <=> Amygdalin + H2O (R02985, EC 3.2.1.21). Catalysed by beta-glucosidase: bglS.
* (S)-3-Hydroxybutanoyl-CoA <=> Crotonoyl-CoA. (S)-3-Hydroxybutanoyl-CoA <=> Crotonoyl-CoA + H2O (R03026, EC 4.2.1.17). Catalysed by enoyl-CoA hydratase: echA8 (MRA_1080), echA12 (MRA_1481), echA14 (MRA_2511), echA17 (MRA_3071); 3-hydroxyacyl-CoA dehydrogenase / enoyl-CoA hydratase / 3-hydroxybutyryl-CoA epimerase: fadB.
* (S)-2-Methylbutanoyl-CoA <=> 2-Methylbut-2-enoyl-CoA. (S)-2-Methylbutanoyl-CoA + Acceptor <=> 2-Methylbut-2-enoyl-CoA + Reduced acceptor (R03172, EC 1.3.8.5, 1.3.8.7). Catalysed by acyl-CoA dehydrogenase: fadE1, fadE2, fadE4, fadE13, fadE23; short-chain 2-methylacyl-CoA dehydrogenase: fadE19 (MRA_2526).
* Links (S)-2-Methylbutanoyl-CoA and CoA. (S)-2-Methylbutanoyl-CoA + Enzyme N6-(dihydrolipoyl)lysine <=> CoA + [Dihydrolipoyllysine-residue (2-methylpropanoyl)transferase] S-(2-methylbutanoyl)dihydrolipoyllysine (R03174, EC 2.3.1.168). Catalysed by 2-oxoisovalerate dehydrogenase E2 component (dihydrolipoyl transacylase): pdhC (MRA_2521).
* 5-Phosphoribosylamine <=> 5'-Phosphoribosylglycinamide. ATP + 5-Phosphoribosylamine + Glycine <=> ADP + Orthophosphate + 5'-Phosphoribosylglycinamide (R04144, EC 6.3.4.13). Catalysed by phosphoribosylamine---glycine ligase: purD (MRA_0781).
* 5'-Phosphoribosylglycinamide <=> 5'-Phosphoribosyl-N-formylglycinamide. 10-Formyltetrahydrofolate + 5'-Phosphoribosylglycinamide <=> Tetrahydrofolate + 5'-Phosphoribosyl-N-formylglycinamide (R04325, EC 2.1.2.2). Catalysed by phosphoribosylglycinamide formyltransferase 1: purN (MRA_0963).
* 5'-Phosphoribosyl-N-formylglycinamide <=> 2-(Formamido)-N1-(5'-phosphoribosyl)acetamidine. ATP + 5'-Phosphoribosyl-N-formylglycinamide + L-Glutamine + H2O <=> ADP + Orthophosphate + 2-(Formamido)-N1-(5'-phosphoribosyl)acetamidine + L-Glutamate (R04463, EC 6.3.5.3). Catalysed by phosphoribosylformylglycinamidine synthase subunit PurS: purS (MRA_0797); phosphoribosylformylglycinamidine synthase subunit PurQ / glutaminase: purQ; phosphoribosylformylglycinamidine synthase subunit PurL: purL (MRA_0813).
* 2-(Formamido)-N1-(5'-phosphoribosyl)acetamidine <=> Aminoimidazole ribotide. ATP + 2-(Formamido)-N1-(5'-phosphoribosyl)acetamidine <=> ADP + Orthophosphate + Aminoimidazole ribotide (R04208, EC 6.3.3.1). Catalysed by phosphoribosylformylglycinamidine cyclo-ligase: purM (MRA_0819).
* Aminoimidazole ribotide <=> 5-Carboxyamino-1-(5-phospho-D-ribosyl)imidazole. ATP + Aminoimidazole ribotide + HCO3- <=> ADP + Orthophosphate + 5-Carboxyamino-1-(5-phospho-D-ribosyl)imidazole (R07404, EC 6.3.4.18). Catalysed by 5-(carboxyamino)imidazole ribonucleotide synthase: purK (MRA_3317).
* 5-Carboxyamino-1-(5-phospho-D-ribosyl)imidazole <=> 1-(5-Phospho-D-ribosyl)-5-amino-4-imidazolecarboxylate (R07405, EC 5.4.99.18). Catalysed by 5-(carboxyamino)imidazole ribonucleotide mutase: purE (MRA_3316).
* 1-(5-Phospho-D-ribosyl)-5-amino-4-imidazolecarboxylate <=> 1-(5'-Phosphoribosyl)-5-amino-4-(N-succinocarboxamide)-imidazole. ATP + 1-(5-Phospho-D-ribosyl)-5-amino-4-imidazolecarboxylate + L-Aspartate <=> ADP + Orthophosphate + 1-(5'-Phosphoribosyl)-5-amino-4-(N-succinocarboxamide)-imidazole (R04591, EC 6.3.2.6). Catalysed by phosphoribosylaminoimidazole-succinocarboxamide synthase: hemH (MRA_0789).
* 1-(5'-Phosphoribosyl)-5-amino-4-(N-succinocarboxamide)-imidazole <=> 1-(5'-Phosphoribosyl)-5-amino-4-imidazolecarboxamide. 1-(5'-Phosphoribosyl)-5-amino-4-(N-succinocarboxamide)-imidazole <=> Fumarate + 1-(5'-Phosphoribosyl)-5-amino-4-imidazolecarboxamide (R04559, EC 4.3.2.2). Catalysed by adenylosuccinate lyase: purB (MRA_0786).
* 1-(5'-Phosphoribosyl)-5-amino-4-imidazolecarboxamide <=> 1-(5'-Phosphoribosyl)-5-formamido-4-imidazolecarboxamide. 10-Formyltetrahydrofolate + 1-(5'-Phosphoribosyl)-5-amino-4-imidazolecarboxamide <=> Tetrahydrofolate + 1-(5'-Phosphoribosyl)-5-formamido-4-imidazolecarboxamide (R04560, EC 2.1.2.3). Catalysed by phosphoribosylaminoimidazolecarboxamide formyltransferase / IMP cyclohydrolase: purH.
* 5'-Phosphoribosylglycinamide <=> 5'-Phosphoribosyl-N-formylglycinamide. Formate + ATP + 5'-Phosphoribosylglycinamide <=> ADP + Orthophosphate + 5'-Phosphoribosyl-N-formylglycinamide (R06974, EC 6.3.1.21). Catalysed by phosphoribosylglycinamide formyltransferase 2: purT (MRA_0396).
* (2S,3S)-3-Hydroxy-2-methylbutanoyl-CoA <=> 2-Methylacetoacetyl-CoA. (2S,3S)-3-Hydroxy-2-methylbutanoyl-CoA + NAD+ <=> 2-Methylacetoacetyl-CoA + NADH + H+ (R04203, EC 1.1.1.35). Catalysed by 3-hydroxyacyl-CoA dehydrogenase / enoyl-CoA hydratase / 3-hydroxybutyryl-CoA epimerase: fadB.
* (2S,3S)-3-Hydroxy-2-methylbutanoyl-CoA <=> 2-Methylbut-2-enoyl-CoA. (2S,3S)-3-Hydroxy-2-methylbutanoyl-CoA <=> 2-Methylbut-2-enoyl-CoA + H2O (R04204, EC 4.2.1.17). Catalysed by enoyl-CoA hydratase: echA8, echA12, echA14, echA17; 3-hydroxyacyl-CoA dehydrogenase / enoyl-CoA hydratase / 3-hydroxybutyryl-CoA epimerase: fadB.
* 2-Octaprenyl-6-methoxy-1,4-benzoquinone <=> 2-Octaprenyl-3-methyl-6-methoxy-1,4-benzoquinone. 2-Octaprenyl-6-methoxy-1,4-benzoquinone + S-Adenosyl-L-methionine <=> 2-Octaprenyl-3-methyl-6-methoxy-1,4-benzoquinone + S-Adenosyl-L-homocysteine (R04990). Catalysed by demethylmenaquinone methyltransferase / 2-methoxy-6-polyprenyl-1,4-benzoquinol methylase: menH.
* 1,7-Dimethylxanthine <=> 5-Acetylamino-6-formylamino-3-methyluracil (R07940, EC 2.3.1.5). Catalysed by arylamine N-acetyltransferase: nat (MRA_3605).
* dTDP-6-deoxy-beta-L-talose <=> dTDP-L-rhamnose (R10279, EC 5.1.3.25). Catalysed by dTDP-L-rhamnose 4-epimerase: galE3 (MRA_0543).
* Very-long-chain acyl-CoA <=> Very-long-chain alpha-carboxyacyl-CoA. ATP + Very-long-chain acyl-CoA + HCO3- <=> ADP + Orthophosphate + Very-long-chain alpha-carboxyacyl-CoA (R13256, EC 6.4.1.-). Catalysed by acetyl-CoA/propionyl-CoA/long-chain acyl-CoA carboxylase, biotin carboxylase, biotin carboxyl carrier protein: accA3; long-chain acyl-CoA carboxylase carboxyl transferase subunit: accD4 (MRA_3839); propionyl-CoA/long-chain acyl-CoA carboxylase carboxyl transferase subunit: accD5; acyl-CoA carboxylase epsilon subunit: MRA_3322.
* Bilirubin <=> Biliverdin. Bilirubin + Oxidised coenzyme F420-(gamma-Glu)n <=> Biliverdin + Reduced coenzyme F420-(gamma-Glu)n (R12481, EC 1.3.98.-). Catalysed by F420H(2)-dependent biliverdin reductase: MRA_2088.
* Links Long-chain (3R)-3-hydroxyacyl-[acyl-carrier protein] and Long-chain trans-2-enoyl-[acyl-carrier protein]. Long-chain (3R)-3-hydroxyacyl-[acyl-carrier protein] <=> Long-chain trans-2-enoyl-[acyl-carrier protein] + H2O (R13260, EC 4.2.1.-). Catalysed by meromycolic acid (3R)-3-hydroxyacyl-[acyl-carrier protein] dehydratase HadA: MRA_0646; meromycolic acid (3R)-3-hydroxyacyl-[acyl-carrier protein] dehydratase HadB: MRA_0647.
* Links Very-long-chain (3R)-3-hydroxyacyl-[acyl-carrier protein] and Very-long-chain 3-oxoacyl-[acyl-carrier protein]. Very-long-chain (3R)-3-hydroxyacyl-[acyl-carrier protein] + NADP+ <=> Very-long-chain 3-oxoacyl-[acyl-carrier protein] + NADPH + H+ (R13263, EC 1.1.1.-). Catalysed by meromycolic acid 3-oxoacyl-[acyl-carrier protein] reductase: fabG1.
* Links Very-long-chain (3R)-3-hydroxyacyl-[acyl-carrier protein] and Very-long-chain trans-2-enoyl-[acyl-carrier protein]. Very-long-chain (3R)-3-hydroxyacyl-[acyl-carrier protein] <=> Very-long-chain trans-2-enoyl-[acyl-carrier protein] + H2O (R13264, EC 4.2.1.-). Catalysed by meromycolic acid (3R)-3-hydroxyacyl-[acyl-carrier protein] dehydratase HadA: MRA_0646; meromycolic acid (3R)-3-hydroxyacyl-[acyl-carrier protein] dehydratase HadB: MRA_0647.
* Links Very-long-chain acyl-[acyl-carrier protein] and Very-long-chain trans-2-enoyl-[acyl-carrier protein]. Very-long-chain acyl-[acyl-carrier protein] + NAD+ <=> Very-long-chain trans-2-enoyl-[acyl-carrier protein] + NADH + H+ (R13265, EC 1.3.1.118). Catalysed by meromycolic acid enoyl-[acyl-carrier protein] reductase: inhA.
* Meromycolic acid <=> Meromycoloyl-[acp Pks13]. ATP + Meromycolic acid + Acyl-carrier protein <=> AMP + Diphosphate + Meromycoloyl-[acp Pks13] (R13274, EC 6.2.1.-). Catalysed by fatty acyl-AMP ligase FadD32: fadD32 (MRA_3841).
* Trehalose mycolic-beta-ketoester <=> Trehalose monomycolate. Trehalose monomycolate + NADP+ <=> Trehalose mycolic-beta-ketoester + NADPH + H+ (R13276). Catalysed by mycolic acid reductase: MRA_2535.
* Trehalose monomycolate <=> Trehalose dimycolate + alpha,alpha-Trehalose. 2 Trehalose monomycolate <=> alpha,alpha-Trehalose + Trehalose dimycolate (R13277, EC 2.3.1.122). Catalysed by diacylglycerol O-acyltransferase / trehalose O-mycolyltransferase / mycolyltransferase Ag85: fbpC, fbpB, fbpA.
* Trehalose dimycolate <=> Mycolic acid. Trehalose dimycolate + H2O <=> Mycolic acid + Trehalose monomycolate (R13279). Catalysed by trehalose dimycolate hydrolase: cut3 (MRA_3492).
* UDP-glucose <=> D-Glucose 1-phosphate. UTP + D-Glucose 1-phosphate <=> Diphosphate + UDP-glucose (R00289, EC 2.7.7.9). Catalysed by UTP--glucose-1-phosphate uridylyltransferase: galU (MRA_1000).
* UDP-glucose <=> Amylose. UDP-glucose + Amylose <=> UDP + Amylose (R00292, EC 2.4.1.11). Catalysed by glycogen synthase: MRA_3063.
* Sucrose <=> D-Fructose. Sucrose + H2O <=> D-Fructose + D-Glucose (R00801, EC 3.2.1.20). Catalysed by alpha-glucosidase: aglA (MRA_2497).
* UDP-glucose <=> alpha,alpha'-Trehalose 6-phosphate. UDP-glucose + alpha-D-Glucose 6-phosphate <=> UDP + alpha,alpha'-Trehalose 6-phosphate (R02737, EC 2.4.1.15). Catalysed by trehalose 6-phosphate synthase: otsA (MRA_3530).
* alpha,alpha'-Trehalose 6-phosphate <=> alpha,alpha-Trehalose. alpha,alpha'-Trehalose 6-phosphate + H2O <=> alpha,alpha-Trehalose + Orthophosphate (R02778, EC 3.1.3.12). Catalysed by trehalose 6-phosphate phosphatase: otsB2 (MRA_3412).
* (S)-3-Methyl-2-oxopentanoic acid + Enzyme N6-(lipoyl)lysine <=> [Dihydrolipoyllysine-residue (2-methylpropanoyl)transferase] S-(2-methylbutanoyl)dihydrolipoyllysine + CO2 (R04225, EC 1.2.4.4). Catalysed by 2-oxoisovalerate dehydrogenase E1 component subunit alpha: pdhA (MRA_2523); 2-oxoisovalerate dehydrogenase E1 component subunit beta: pdhB (MRA_2522).
* Prephytoene diphosphate <=> all-trans-Phytoene + Diphosphate (R07270, EC 2.5.1.32). Catalysed by 15-cis-phytoene synthase: phyA.
* Enzyme N6-(dihydrolipoyl)lysine + NAD+ <=> Enzyme N6-(lipoyl)lysine + NADH + H+ (R07618, EC 1.8.1.4). Catalysed by dihydrolipoyl dehydrogenase: lpd.
* Long-chain acyl-[acyl-carrier protein] + NAD+ <=> Long-chain trans-2-enoyl-[acyl-carrier protein] + NADH + H+ (R13261, EC 1.3.1.118). Catalysed by meromycolic acid enoyl-[acyl-carrier protein] reductase: inhA.

Other genes on the map:
* ppdK (MRA_1136): pyruvate phosphate dikinase [K01006; EC 2.7.9.1]
* fabH (MRA_0540): 3-oxoacyl-(acyl-carrier-protein) synthase 3 FabH [K11608; EC 2.3.1.301]
* pks13 (MRA_3840): polyketide synthase Pks13 [K12437]

Name of this pathway: Biosynthesis of secondary metabolites - Mycobacterium tuberculosis H37Ra
KEGG pathway mra01110

Modules complete in this genome:
* Valine/isoleucine biosynthesis, pyruvate => valine / 2-oxobutanoate => isoleucine (M00019)
* Cysteine biosynthesis, serine => cysteine (M00021)
* C10-C20 isoprenoid biosynthesis, bacteria (M00364)
* C10-C20 isoprenoid biosynthesis, archaea (M00365)
* Histidine biosynthesis, PRPP => histidine (M00026)
* Glyoxylate cycle (M00012)
* Pantothenate biosynthesis, valine/L-aspartate => pantothenate (M00119)
* Threonine biosynthesis, aspartate => homoserine => threonine (M00018)
* C5 isoprenoid biosynthesis, non-mevalonate pathway (M00096)
* Leucine biosynthesis, 2-oxoisovalerate => 2-oxoisocaproate (M00432)
* Siroheme biosynthesis, glutamyl-tRNA => siroheme (M00846)
* dTDP-L-Rha biosynthesis, Glc-1P => dTDP-L-Rha (M00793)
* Ergothioneine biosynthesis, bacteria, histidine => ergothioneine (M01062)
* Ornithine-ammonia cycle (M00978)
